Gut microbiome atlas model msp_0709: Terpenoid backbone biosynthesis
Organism: Firmicutes bacterium CAG:341 (metagenomic species pangenome msp_0709)
16 reactions.
The model file names no subsystems; reactions are grouped by the subsystem or pathway that their identifiers have in BiGG, VMH, KEGG or MetaCyc, so a group may be only a fragment of its pathway.

reaction | equation | compartment | EC | gene rule | PMID
(R)-Mevalonate:NAD+ oxidoreductase (CoA-acetylating) | 2 NAD + CoA + Mevalonic acid ⇌ 2 NADH + 2 H+ + HMG-CoA | cytosol | 1.1.1.88 | - | -
ATP:(R)-5-phosphomevalonate phosphotransferase | ATP + 5-phosphomevalonate ⇌ ADP + 5-diphosphomevalonate | cytosol | 2.7.4.2 | - | -
ATP:(R)-5-diphosphomevalonate carboxy-lyase (dehydrating) | ATP + 5-diphosphomevalonate → ADP + Phosphate + CO2 + Isopentenyldiphosphate | cytosol | 4.1.1.33 | - | -
Isopentenyl-diphosphate delta3-delta2-isomerase | Isopentenyldiphosphate ⇌ DMAPP | cytosol | 5.3.3.2 | - | -
Dimethylallyl-diphosphate:isopentenyl-diphosphate | Isopentenyldiphosphate + DMAPP → PPi + Geranyldiphosphate | cytosol | 2.5.1.1, 2.5.1.10, 2.5.1.29 | - | -
Geranyl-diphosphate:isopentenyl-diphosphate geranyltrans-transferase | Isopentenyldiphosphate + Geranyldiphosphate → PPi + Farnesyldiphosphate | cytosol | 2.5.1.1, 2.5.1.10, 2.5.1.29 | - | -
trans,trans-Farnesyl-diphosphate:isopentenyl-diphosphate | Isopentenyldiphosphate + Farnesyldiphosphate → PPi + Geranylgeranyl diphosphate | cytosol | 2.5.1.29 | - | -
Hexaprenyl-pyrophosphate-synthase | 3 Isopentenyldiphosphate + Farnesyldiphosphate → 3 PPi + all-trans-Hexaprenyl diphosphate | cytosol | 2.5.1.83 | - | -
di-trans,poly-cis-Decaprenyl-diphosphate:isopentenyl-diphosphate | 7 Isopentenyldiphosphate + trans,trans,cis-Geranylgeranyl diphosphate → 7 PPi + Bactoprenyl diphosphate | cytosol | 2.5.1.31 | - | -
CTP: 2-C-Methyl-D-erythritol 4-phosphate cytidylyltransferase | CTP + 2-C-methyl-D-erythritol4-phosphate ⇌ PPi + 4--cytidine5-diphospho-2-C-methyl-D-erythritol | cytosol | 2.7.7.60 | - | -
ATP: 4-(Cytidine 5'-diphospho)-2-C-methyl-D-erythritol | ATP + 4--cytidine5-diphospho-2-C-methyl-D-erythritol ⇌ ADP + 2-phospho-4--cytidine5-diphospho-2-C-methyl-D-erythritol | cytosol | 2.7.1.148 | - | -
2-Phospho-4-(cytidine 5'-diphospho)-2-C-methyl-D-erythritol | CMP + 2-C-methyl-D-erythritol2-4-cyclodiphosphate → 2-phospho-4--cytidine5-diphospho-2-C-methyl-D-erythritol | cytosol | 4.6.1.12 | - | -
1-Deoxy-D-xylulose-5-phosphate isomeroreductase | NADP + 2-C-methyl-D-erythritol4-phosphate ⇌ NADPH + H+ + 1-deoxy-D-xylulose5-phosphate | cytosol | 1.1.1.267 | - | -
(E)-4-hydroxy-3-methylbut-2-en-1-yl-diphosphate:oxidized ferredoxinoxidoreductase (hydrating) | 2-C-methyl-D-erythritol2-4-cyclodiphosphate + 2 Reducedferredoxin ⇌ H2O + 1-Hydroxy-2-methyl-2-butenyl 4-diphosphate + 2 Oxidizedferredoxin | cytosol | 1.17.7.1 | - | -
isopentenyl-diphosphate:NAD(P)+ oxidoreductase | NADPH + H+ + 1-Hydroxy-2-methyl-2-butenyl 4-diphosphate → H2O + NADP + Isopentenyldiphosphate | cytosol | 1.17.1.2 | - | -
1-hydroxy-2-methyl-2-(E)-butenyl 4-diphosphate reductase (dmpp) | NADH + H+ + 1-Hydroxy-2-methyl-2-butenyl 4-diphosphate → H2O + NAD + DMAPP | cytosol | 1.17.1.2 | - | -